A KEGG organism pathway
Organism: Xanthomonas hortorum (Prokaryotes > Bacteria > other Gammaproteobacteria > Xanthomonas)
Genes are placed on KEGG's reference pathway by orthology. The organism may not use every step.

## Reaction sequence 1
1) 3-Phospho-D-glycerate => 3-Phosphonooxypyruvate. 3-Phospho-D-glycerate + NAD+ <=> 3-Phosphonooxypyruvate + NADH + H+ (R01513, EC 1.1.1.95). Catalysed by D-3-phosphoglycerate dehydrogenase / 2-oxoglutarate reductase: XJ27_02755, XJ27_15710.
2) 3-Phosphonooxypyruvate => O-Phospho-L-serine. O-Phospho-L-serine + 2-Oxoglutarate <=> 3-Phosphonooxypyruvate + L-Glutamate (R04173, EC 2.6.1.52). Catalysed by phosphoserine aminotransferase: XJ27_00085.
3) O-Phospho-L-serine => L-Serine. O-Phospho-L-serine + H2O <=> L-Serine + Orthophosphate (R00582, EC 3.1.3.3). Catalysed by phosphoserine phosphatase: XJ27_04465.

## Further reactions
  Glycine => L-Serine. 5,10-Methylenetetrahydrofolate + Glycine + H2O <=> Tetrahydrofolate + L-Serine (R00945, EC 2.1.2.1). Catalysed by glycine hydroxymethyltransferase: glyA (XJ27_11655).
  2-Phospho-D-glycerate <=> Phosphoenolpyruvate. 2-Phospho-D-glycerate <=> Phosphoenolpyruvate + H2O (R00658, EC 4.2.1.11). Catalysed by enolase 1/2/3: XJ27_02005.
  Phosphoenolpyruvate => Oxaloacetate. Orthophosphate + Oxaloacetate <=> H2O + Phosphoenolpyruvate + CO2 (R00345, EC 4.1.1.31). Catalysed by phosphoenolpyruvate carboxylase: XJ27_11320.
  Oxaloacetate => (S)-Malate. (S)-Malate + NAD+ <=> Oxaloacetate + NADH + H+ (R00342, EC 1.1.1.37). Catalysed by malate dehydrogenase: XJ27_10400.
  Acetate <=> Acetyl-CoA. ATP + Acetate + CoA <=> AMP + Diphosphate + Acetyl-CoA (R00235, EC 6.2.1.1). Catalysed by acetyl-CoA synthetase: XJ27_14595.
  (2R)-3-Sulfolactate => 3-Sulfopyruvate. (2R)-3-Sulfolactate + NAD+ <=> 3-Sulfopyruvate + NADH + H+ (R07136, EC 1.1.1.37). Catalysed by malate dehydrogenase: XJ27_10400.
  Glycerone phosphate <=> D-Fructose 1,6-bisphosphate. D-Fructose 1,6-bisphosphate <=> Glycerone phosphate + D-Glyceraldehyde 3-phosphate (R01068, EC 4.1.2.13). Catalysed by fructose-bisphosphate aldolase, class I: XJ27_20670.
  D-Fructose 1,6-bisphosphate => D-Fructose 6-phosphate. D-Fructose 1,6-bisphosphate + H2O <=> D-Fructose 6-phosphate + Orthophosphate (R00762, EC 3.1.3.11). Catalysed by fructose-1,6-bisphosphatase I: XJ27_16200.
  D-Fructose 6-phosphate => D-Fructose 1,6-bisphosphate. ATP + D-Fructose 6-phosphate <=> ADP + D-Fructose 1,6-bisphosphate (R00756, EC 2.7.1.11). Catalysed by ATP-dependent phosphofructokinase / diphosphate-dependent phosphofructokinase: XJ27_20205.
  Methanol => Formaldehyde. Methanol + 2 Ferricytochrome cL <=> Formaldehyde + 2 Ferrocytochrome cL + 2 H+ (R01146, EC 1.1.2.10). Catalysed by lanthanide-dependent methanol dehydrogenase: XJ27_19360.
  L-Serine => 5,10-Methylenetetrahydromethanopterin. L-Serine + 5,6,7,8-Tetrahydromethanopterin <=> 5,10-Methylenetetrahydromethanopterin + Glycine + H2O (R09099, EC 2.1.2.1). Catalysed by glycine hydroxymethyltransferase: glyA.
  2-Phospho-D-glycerate <=> 3-Phospho-D-glycerate (R01518, EC 5.4.2.11). Catalysed by 2,3-bisphosphoglycerate-dependent phosphoglycerate mutase: gpmA (XJ27_00400).
  Pyruvate => Phosphoenolpyruvate. ATP + Pyruvate + H2O <=> AMP + Phosphoenolpyruvate + Orthophosphate (R00199, EC 2.7.9.2). Catalysed by pyruvate, water dikinase: XJ27_04940.
  Formaldehyde <=> S-(Hydroxymethyl)glutathione. Glutathione + Formaldehyde <=> S-(Hydroxymethyl)glutathione (R06982, EC 4.4.1.22). Catalysed by S-(hydroxymethyl)glutathione synthase: XJ27_19785.
  S-(Hydroxymethyl)glutathione => S-Formylglutathione. S-(Hydroxymethyl)glutathione + NAD+ <=> S-Formylglutathione + NADH + H+ (R06983, EC 1.1.1.284). Catalysed by S-(hydroxymethyl)glutathione dehydrogenase / alcohol dehydrogenase: XJ27_19380, XJ27_19780.
  S-Formylglutathione => Formate. S-Formylglutathione + H2O <=> Formate + Glutathione (R00527, EC 3.1.2.12). Catalysed by S-formylglutathione hydrolase: XJ27_19790.

This pathway is Methane metabolism - Xanthomonas hortorum.
KEGG pathway xhr00680
Class: Metabolism > Energy metabolism

## Modules complete in this genome
  Serine biosynthesis, glycerate-3P => serine (M00020)
